De Novo Triacylglycerol Biosynthesis TG(14:0/20:4(8Z,11Z,14Z,17Z)/18:1(9Z)) (SMP0151346)

Organism: Bos taurus
Category: Metabolite Pathway / Metabolic
Propagated by homology from SMP0016825

Description:
A triglyceride (TG, triacylglycerol, TAG, or triacylglyceride) is an ester derived from glycerol and three fatty acids. Triglycerides are the main constituents of body fat in humans and other animals, as well as vegetable fat. They are also present in the blood to enable the bidirectional transference of adipose fat and blood glucose from the liver, and are a major component of human skin oils. (Wikipedia) De novo biosynthesis of triglycerides is also known as the phosphatidic acid pathway, and it is mainly associated with the liver and adipose tissue. All membrane-localized enzymes are coloured dark green in the image. First, dihydroxyacetone phosphate (or glycerone phosphate) from glycolysis is used by the cytosolic enzyme glycerol-3-phosphate dehydrogenase [NAD(+)] to synthesize sn-glycerol 3-phosphate. Second, the mitochondrial outer membrane enzyme glycerol-3-phosphate acyltransferase esterifies an acyl-group to the sn-1 position of sn-glycerol 3-phosphate to form 1-acyl-sn-glycerol 3-phosphate (lysophosphatidic acid or LPA). The next three steps are localized to the endoplasmic reticulum membrane. The enzyme 1-acyl-sn-glycerol-3-phosphate acyltransferase converts LPA into phosphatidic acid (1,2-diacyl-sn-glycerol 3-phosphate) by esterifying an acyl-group to the sn-2 position of the glycerol backbone. Next, magnesium-dependent phosphatidate phosphatase catalyzes the conversion of phosphatidic acid into diacylglycerol. Last, the enzyme diacylglycerol O-acyltransferase synthesizes triacylglycerol from diacylglycerol and a fatty acyl-CoA.

Reactions among these elements:
1. Dihydroxyacetone phosphate + NADH => Glycerol 3-phosphate + NAD; enzyme: Glycerol-3-phosphate dehydrogenase [NAD(+)], cytoplasmic (GPD1)
2. Tetradecanoyl-CoA  + Glycerol 3-phosphate => Coenzyme A + LysoPA(14:0/0:0); enzyme: Glycerol-3-phosphate acyltransferase (GNPAT), glycerol-3-phosphate acyltransferase
3. LysoPA(14:0/0:0) + Eicosatetraenoyl-CoA => Coenzyme A + PA(14:0/20:4(8Z,11Z,14Z,17Z)); enzyme: 1-Acyl-sn-glycerol-3-phosphate acyltransferase (AGPAT1)
4. PA(14:0/20:4(8Z,11Z,14Z,17Z)) + Water => DG(14:0/20:4(8Z,11Z,14Z,17Z)/0:0) + Phosphate; enzyme: Phosphatidate phosphatase
5. DG(14:0/20:4(8Z,11Z,14Z,17Z)/0:0) + Oleoyl-CoA => TG(14:0/20:4(8Z,11Z,14Z,17Z)/18:1(9Z)) + Coenzyme A; enzyme: Diacylglycerol O-acyltransferase

Proteins:
Glycerol-3-phosphate dehydrogenase [NAD(+)], cytoplasmic (GPD1, Q5EA88)

Metabolites:
Coenzyme A; DG(14:0/20:4(8Z,11Z,14Z,17Z)/0:0); Dihydroxyacetone phosphate; Eicosatetraenoyl-CoA; Glycerol 3-phosphate; Hydrogen Ion; LysoPA(14:0/0:0); NAD; NADH; Oleoyl-CoA; PA(14:0/20:4(8Z,11Z,14Z,17Z)); Phosphate; Tetradecanoyl-CoA ; TG(14:0/20:4(8Z,11Z,14Z,17Z)/18:1(9Z)); Water

References:
PMID 16305752, PMID 16276094, PMID 11860120, PMID 19393038, PMID 11827942, PMID 12077321